One subsystem of Model Exported from COBRA Toolbox (emilpaulitz/PCM), a genome-scale metabolic model of an organism or community that the file does not name: 4 reactions and 1 gene.

1. L-ornithine:2-oxo-acid aminotransferase
   alpha-Ketoglutarate, 2-Oxoglutarate + L-Ornithine + H+, proton → Glutamate + L-glutamic  (chloroplast)
   Genes: ATAre_1_3G58110
   Note: Evidence and GPR from Uniprot or BRENDA

2. L-ornithine:2-oxo-acid aminotransferase (reversible)
   Glutamate + L-glutamic → alpha-Ketoglutarate, 2-Oxoglutarate + L-Ornithine + H+, proton  (chloroplast)
   Genes: ATAre_1_3G58110
   Note: Evidence and GPR from Uniprot or BRENDA

3. (spontaneous) (reversible)
   H2O, water + H+, proton + (S)-1-pyrroline-5-carboxylate → L-glutamic  (chloroplast)

4. (spontaneous)
   L-glutamic → H2O, water + H+, proton + (S)-1-pyrroline-5-carboxylate  (chloroplast)

Subsystem: MetaCyc:L-Ndelta-acetylornithine biosynthesis